KBase model GCF_001458475.1: Glycolysis / Gluconeogenesis
Organism: Kingella kingae
13 reactions and 14 genes.
The model file names no subsystems; reactions are grouped by the subsystem or pathway that their identifiers have in BiGG, VMH, KEGG or MetaCyc, so a group may be only a fragment of its pathway.

1. D-Glyceraldehyde-3-phosphate:NAD+ oxidoreductase(phosphorylating), EC 1.2.1.12, 1.2.1.59
   NAD + Phosphate + Glyceraldehyde3-phosphate ⇌ NADH + H+ + 1,3-Bisphospho-D-glycerate  (cytosol)
   Genes: KKKWG1_RS01335

2. ATP:3-phospho-D-glycerate 1-phosphotransferase, EC 2.7.2.3
   ATP + 3-Phosphoglycerate ⇌ ADP + 1,3-Bisphospho-D-glycerate  (cytosol)
   Genes: KKKWG1_RS02790

3. (S)-Lactate:NAD+ oxidoreductase, EC 1.1.1.27
   NAD + L-Lactate ⇌ NADH + Pyruvate + H+  (cytosol)
   Genes: KKKWG1_RS01415 and KKKWG1_RS09980

4. ATP:pyruvate 2-O-phosphotransferase, EC 2.7.1.40
   ATP + Pyruvate ⇌ ADP + Phosphoenolpyruvate + H+  (cytosol)
   Genes: KKKWG1_RS04395

5. 2-phospho-D-glycerate hydro-lyase (phosphoenolpyruvate-forming), EC 4.2.1.11
   2-Phospho-D-glycerate ⇌ H2O + Phosphoenolpyruvate  (cytosol)
   Genes: KKKWG1_RS10095

6. pyruvate:thiamin diphosphate acetaldehydetransferase (decarboxylating), EC 1.2.4.1, 2.2.1.6, 4.1.1.1
   Pyruvate + TPP + H+ → CO2 + 2-Hydroxyethyl-ThPP  (cytosol)
   Genes: (KKKWG1_RS05990 and KKKWG1_RS05985) or KKKWG1_RS07645

7. 2-(alpha-Hydroxyethyl)thiamine diphosphate:lipoamide, EC 1.2.4.1
   Lipoamide + 2-Hydroxyethyl-ThPP ⇌ TPP + S-Acetyldihydrolipoamide  (cytosol)
   Genes: KKKWG1_RS07645

8. acetyl-CoA:enzyme N6-(dihydrolipoyl)lysine S-acetyltransferase, EC 2.3.1.12
   Acetyl-CoA + Dihydrolipoamide ⇌ CoA + S-Acetyldihydrolipoamide  (cytosol)
   Genes: KKKWG1_RS07650

9. D-glyceraldehyde-3-phosphate aldose-ketose-isomerase, EC 5.3.1.1
   Glyceraldehyde3-phosphate ⇌ Glycerone-phosphate  (cytosol)
   Genes: KKKWG1_RS10270

10. ATP:beta-D-glucose 6-phosphotransferase, EC 2.7.1.1, 2.7.1.2
   ATP + beta-D-Glucose ⇌ ADP + H+ + beta-D-Glucose 6-phosphate  (cytosol)
   Genes: KKKWG1_RS04285

11. beta-D-Glucose 6-phosphate ketol-isomerase, EC 5.3.1.9
   beta-D-Glucose 6-phosphate ⇌ D-fructose-6-phosphate  (cytosol)
   Genes: KKKWG1_RS04350

12. alpha-D-Glucose 6-phosphate ketol-isomerase, EC 5.1.3.15, 5.3.1.9
   D-glucose-6-phosphate ⇌ beta-D-Glucose 6-phosphate  (cytosol)
   Genes: KKKWG1_RS04350

13. 2-Phospho-D-glycerate 2,3-phosphomutase, EC 5.4.2.1, 5.4.2.11, 5.4.2.12
   2-Phospho-D-glycerate ⇌ 3-Phosphoglycerate  (cytosol)
   Genes: KKKWG1_RS01635